One subsystem of Generated by homology with MetaCyc database (JunGeng/Microbiota-D3), a genome-scale metabolic model of an organism or community that the file does not name: 4 reactions and 2 genes.

1. deoxyguanosine phosphorylase, EC 2.4.2.1
   2'-deoxyguanosine + phosphate <=> 2-deoxy-alpha-D-ribose 1-phosphate + guanine  (system)
   Genes: WP_004606261.1
   Rhea 27741; KEGG R01969

2. deoxyinosine phosphorylase, EC 2.4.2.1
   2'-deoxyinosine + phosphate <=> 2-deoxy-alpha-D-ribose 1-phosphate + hypoxanthine  (system)
   Genes: WP_004606261.1
   Rhea 27753; KEGG R02748

3. deoxyadenosine phosphorylase, EC 2.4.2.1
   2'-deoxyadenosine + phosphate <=> adenine + 2-deoxy-alpha-D-ribose 1-phosphate  (system)
   Genes: WP_004606261.1
   Rhea 27745; KEGG R02557

4. deoxyadenosine deaminase, EC 3.5.4.4
   2'-deoxyadenosine + H+ + H2O => ammonium + 2'-deoxyinosine  (system)
   Genes: WP_004604738.1
   Rhea 28190; KEGG R02556

Subsystem: purine deoxyribonucleosides degradation I